A KEGG organism pathway
Organism: Bacillus thuringiensis serovar thuringiensis IS5056 (Prokaryotes > Bacteria > Bacilli > Bacillus)
Projected from a reference pathway through KEGG orthologs, so not all of it need apply to this organism.
Only part of this genome's gene assignments is listed here. (part 2 of 5)

## Reaction sequence 18
- Alternative to steps 1-3: Pyruvate <=> Acetyl-CoA. Pyruvate + CoA + NAD+ <=> Acetyl-CoA + CO2 + NADH + H+ (R00209, EC 1.2.1.104). Catalysed by pyruvate dehydrogenase E1 component subunit alpha: H175_ch4040; pyruvate dehydrogenase E1 component subunit beta: H175_ch4039; dihydrolipoyl dehydrogenase: H175_ch2814, H175_ch4037, H175_ch4245; pyruvate dehydrogenase E2 component (dihydrolipoyllysine-residue acetyltransferase): H175_ch2815, H175_ch4038. Alternatively: 2 Reduced ferredoxin + Acetyl-CoA + CO2 + 2 H+ <=> 2 Oxidized ferredoxin + Pyruvate + CoA (R01196, EC 1.2.7.11). Catalysed by 2-oxoglutarate/2-oxoacid ferredoxin oxidoreductase subunit alpha: H175_ch3777; 2-oxoglutarate/2-oxoacid ferredoxin oxidoreductase subunit beta: H175_ch3776.
4) Enzyme N6-(dihydrolipoyl)lysine <=> Enzyme N6-(lipoyl)lysine. Reaction R07618 (H175_ch2814, H175_ch4037, H175_ch4245), as in step 6 of reaction sequence 1.

## Reaction sequence 19
1) Carbamoyl phosphate + L-Ornithine <=> L-Citrulline. Carbamoyl phosphate + L-Ornithine <=> Orthophosphate + L-Citrulline (R01398, EC 2.1.3.3). Catalysed by ornithine carbamoyltransferase: H175_ch4211.
2) L-Citrulline + L-Aspartate <=> N-(L-Arginino)succinate. ATP + L-Citrulline + L-Aspartate <=> AMP + Diphosphate + N-(L-Arginino)succinate (R01954, EC 6.3.4.5). Catalysed by argininosuccinate synthase: H175_ch4726.
3) N-(L-Arginino)succinate <=> L-Arginine + Fumarate. N-(L-Arginino)succinate <=> Fumarate + L-Arginine (R01086, EC 4.3.2.1). Catalysed by argininosuccinate lyase: H175_ch3551, H175_ch4725.

## Reaction sequence 20 (genes listed for only part of it)
1) D-Fructose 6-phosphate <=> D-Glucosamine 6-phosphate. Reaction R00768.
2) D-Glucosamine 6-phosphate <=> alpha-D-Glucosamine 1-phosphate. Reaction R02060.
3) alpha-D-Glucosamine 1-phosphate <=> N-Acetyl-alpha-D-glucosamine 1-phosphate. Acetyl-CoA + alpha-D-Glucosamine 1-phosphate <=> CoA + N-Acetyl-alpha-D-glucosamine 1-phosphate (R05332, EC 2.3.1.157). Catalysed by bifunctional UDP-N-acetylglucosamine pyrophosphorylase / glucosamine-1-phosphate N-acetyltransferase: H175_ch0044.
4) N-Acetyl-alpha-D-glucosamine 1-phosphate <=> UDP-N-acetyl-alpha-D-glucosamine. UTP + N-Acetyl-alpha-D-glucosamine 1-phosphate <=> Diphosphate + UDP-N-acetyl-alpha-D-glucosamine (R00416, EC 2.7.7.23). Catalysed by bifunctional UDP-N-acetylglucosamine pyrophosphorylase / glucosamine-1-phosphate N-acetyltransferase: H175_ch0044.
5) UDP-N-acetyl-alpha-D-glucosamine <=> UDP-N-acetyl-3-(1-carboxyvinyl)-D-glucosamine. Phosphoenolpyruvate + UDP-N-acetyl-alpha-D-glucosamine <=> UDP-N-acetyl-3-(1-carboxyvinyl)-D-glucosamine + Orthophosphate (R00660, EC 2.5.1.7). Catalysed by UDP-N-acetylglucosamine 1-carboxyvinyltransferase: H175_ch5416.
6) UDP-N-acetyl-3-(1-carboxyvinyl)-D-glucosamine <=> UDP-N-acetylmuramate. Reaction R03191 or R03192.

## Reaction sequence 21
1) L-Serine <=> O-Acetyl-L-serine. L-Serine + Acetyl-CoA <=> O-Acetyl-L-serine + CoA (R00586, EC 2.3.1.30). Catalysed by serine O-acetyltransferase: H175_ch0085.
2) O-Acetyl-L-serine + Hydrogen sulfide <=> L-Cysteine. O-Acetyl-L-serine + Hydrogen sulfide <=> L-Cysteine + Acetate (R00897, EC 2.5.1.47). Catalysed by cysteine synthase: H175_ch0063.

## Reaction sequence 22 (genes listed for only part of it)
1) Putrescine <=> N-Acetylputrescine. Reaction R01156.
2) N-Acetylputrescine <=> N4-Acetylaminobutanal. N-Acetylputrescine + H2O + Oxygen <=> N4-Acetylaminobutanal + Ammonia + Hydrogen peroxide (R04025, EC 1.4.3.4). Catalysed by monoamine oxidase: H175_ch1902, H175_ch1997.
3) N4-Acetylaminobutanal <=> 4-Acetamidobutanoate. N4-Acetylaminobutanal + NAD+ + H2O <=> 4-Acetamidobutanoate + NADH + H+ (R05050, EC 1.2.1.3). Catalysed by aldehyde dehydrogenase (NAD+): H175_ch1230, H175_ch2874, H175_ch3556.
4) 4-Acetamidobutanoate <=> 4-Aminobutanoate. Reaction R01987.

## Reaction sequence 23
1) Acetyl-CoA <=> Acetyl phosphate. Acetyl-CoA + Orthophosphate <=> CoA + Acetyl phosphate (R00230, EC 2.3.1.8). Catalysed by phosphate acetyltransferase: H175_ch5518.
2) Acetyl phosphate <=> Acetate. ATP + Acetate <=> ADP + Acetyl phosphate (R00315, EC 2.7.2.1). Catalysed by acetate kinase: H175_ch4734.

## Reaction sequence 24
1) UDP-N-acetyl-alpha-D-glucosamine <=> UDP-2-acetamido-4-dehydro-2,6-dideoxyglucose. UDP-N-acetyl-alpha-D-glucosamine <=> UDP-2-acetamido-4-dehydro-2,6-dideoxyglucose + H2O (R10266, EC 4.2.1.135). Catalysed by UDP-N-acetylglucosamine 4,6-dehydratase: H175_ch3752.
2) UDP-2-acetamido-4-dehydro-2,6-dideoxyglucose <=> UDP-2-acetamido-2,6-dideoxy-alpha-D-glucose. UDP-2-acetamido-4-dehydro-2,6-dideoxyglucose + NADPH + H+ <=> UDP-2-acetamido-2,6-dideoxy-alpha-D-glucose + NADP+ (R12556, EC 1.1.1.-). Catalysed by UDP-4-keto-6-deoxy-GlcNAc-4-reductase: H175_ch3751.

## Reaction sequence 25
1) UDP-N-acetyl-alpha-D-glucosamine <=> UDP-N-acetyl-D-mannosamine (R00420, EC 5.1.3.14). Catalysed by UDP-N-acetylglucosamine 2-epimerase (non-hydrolysing): H175_ch5313.
2) UDP-N-acetyl-D-mannosamine <=> UDP-N-acetyl-D-mannosaminouronate. UDP-N-acetyl-D-mannosamine + 2 NAD+ + H2O <=> UDP-N-acetyl-D-mannosaminouronate + 2 NADH + 2 H+ (R03317, EC 1.1.1.336). Catalysed by UDP-N-acetyl-D-mannosaminuronic acid dehydrogenase: H175_ch5400.

## Reaction sequence 26 (genes listed for only part of it)
1) D-Fructose 6-phosphate <=> D-Mannose 6-phosphate. Reaction R00772.
2) D-Mannose 6-phosphate <=> D-Mannose 1-phosphate (R01818, EC 5.4.2.8). Catalysed by mannose-1-phosphate guanylyltransferase / phosphomannomutase: H175_ch4353.
3) D-Mannose 1-phosphate <=> GDP-mannose. GTP + D-Mannose 1-phosphate <=> Diphosphate + GDP-mannose (R00885, EC 2.7.7.13). Catalysed by mannose-1-phosphate guanylyltransferase: H175_ch5392; mannose-1-phosphate guanylyltransferase / phosphomannomutase: H175_ch4353.

## Reaction sequence 27
1) UDP-N-acetyl-alpha-D-glucosamine <=> UDP-N-acetyl-2-amino-2-deoxy-D-glucuronate. UDP-N-acetyl-alpha-D-glucosamine + 2 NAD+ + H2O <=> UDP-N-acetyl-2-amino-2-deoxy-D-glucuronate + 2 NADH + 2 H+ (R00421, EC 1.1.1.136). Catalysed by UDP-N-acetyl-D-glucosamine dehydrogenase: H175_ch0430.
2) UDP-N-acetyl-2-amino-2-deoxy-D-glucuronate <=> UDP-N-acetyl-alpha-D-xylosamine. UDP-N-acetyl-2-amino-2-deoxy-D-glucuronate <=> UDP-N-acetyl-alpha-D-xylosamine + CO2 (R13350, EC 4.1.1.128). Catalysed by UDP-N-acetyl-alpha-D-glucosaminuronate decarboxylase: H175_ch0431.

## Reaction sequence 28 (genes listed for only part of it)
1) beta-D-Glucose 6-phosphate <=> D-Glucono-1,5-lactone 6-phosphate. Reaction R02736 (H175_ch3358), as in step 1 of reaction sequence 7. Alternatively: Reaction R10907 (H175_ch3358), as in step 1 of reaction sequence 7.
2) D-Glucono-1,5-lactone 6-phosphate <=> 6-Phospho-D-gluconate. Reaction R02035 (H175_ch3352), as in step 2 of reaction sequence 7.
3) 6-Phospho-D-gluconate <=> D-Ribulose 5-phosphate. Reaction R01528 (H175_ch3356), as in step 3 of reaction sequence 7. Alternatively: Reaction R10221 (H175_ch3356), as in step 3 of reaction sequence 7.
4) D-Ribulose 5-phosphate <=> D-Xylulose 5-phosphate. Reaction R01529.
5) From the product of step 3: D-Ribulose 5-phosphate <=> D-Ribose 5-phosphate. Reaction R01056.
6) D-Ribose 5-phosphate + D-Xylulose 5-phosphate <=> Sedoheptulose 7-phosphate + D-Glyceraldehyde 3-phosphate. Sedoheptulose 7-phosphate + D-Glyceraldehyde 3-phosphate <=> D-Ribose 5-phosphate + D-Xylulose 5-phosphate (R01641, EC 2.2.1.1). Catalysed by transketolase: H175_ch3357.
7) Sedoheptulose 7-phosphate + D-Glyceraldehyde 3-phosphate <=> D-Erythrose 4-phosphate + D-Fructose 6-phosphate. Reaction R08575.
8) D-Erythrose 4-phosphate + D-Xylulose 5-phosphate <=> D-Fructose 6-phosphate + D-Glyceraldehyde 3-phosphate. D-Fructose 6-phosphate + D-Glyceraldehyde 3-phosphate <=> D-Erythrose 4-phosphate + D-Xylulose 5-phosphate (R01067, EC 2.2.1.1). Catalysed by transketolase: H175_ch3357.
9) D-Fructose 6-phosphate <=> alpha-D-Glucose 6-phosphate. Reaction R13199 (H175_ch4984), as in step 2 of reaction sequence 2.
10) alpha-D-Glucose 6-phosphate <=> beta-D-Glucose 6-phosphate (R02739, EC 5.3.1.9). Catalysed by glucose-6-phosphate isomerase: H175_ch4984.

## Reaction sequence 29 (genes listed for only part of it)
1) L-Aspartate <=> 4-Phospho-L-aspartate. Reaction R00480 (H175_ch1708, H175_ch3801), as in step 1 of reaction sequence 3.
2) 4-Phospho-L-aspartate <=> L-Aspartate 4-semialdehyde. Reaction R02291 (H175_ch2359, H175_ch3802), as in step 2 of reaction sequence 3.
3) L-Aspartate 4-semialdehyde <=> (2S,4S)-4-Hydroxy-2,3,4,5-tetrahydrodipicolinate. Reaction R10147 (H175_328p284, H175_ch2875, H175_ch3800), as in step 3 of reaction sequence 3.
4) (2S,4S)-4-Hydroxy-2,3,4,5-tetrahydrodipicolinate <=> 2,3,4,5-Tetrahydrodipicolinate. Reaction R04198 (H175_ch1477), as in step 4 of reaction sequence 3. Alternatively: Reaction R04199 (H175_ch1477), as in step 4 of reaction sequence 3.
5) 2,3,4,5-Tetrahydrodipicolinate <=> N-Succinyl-2-L-amino-6-oxoheptanedioate. Reaction R04365.
6) N-Succinyl-2-L-amino-6-oxoheptanedioate <=> N-Succinyl-LL-2,6-diaminoheptanedioate. N-Succinyl-LL-2,6-diaminoheptanedioate + 2-Oxoglutarate <=> N-Succinyl-2-L-amino-6-oxoheptanedioate + L-Glutamate (R04475, EC 2.6.1.17). Catalysed by acetylornithine/N-succinyldiaminopimelate aminotransferase: H175_ch3055, H175_ch4212.
7) N-Succinyl-LL-2,6-diaminoheptanedioate <=> LL-2,6-Diaminoheptanedioate. N-Succinyl-LL-2,6-diaminoheptanedioate + H2O <=> Succinate + LL-2,6-Diaminoheptanedioate (R02734, EC 3.5.1.18). Catalysed by succinyl-diaminopimelate desuccinylase: H175_ch4804.
8) LL-2,6-Diaminoheptanedioate <=> meso-2,6-Diaminoheptanedioate. Reaction R02735 (H175_ch5078), as in step 8 of reaction sequence 3.
9) meso-2,6-Diaminoheptanedioate <=> L-Lysine. Reaction R00451 (H175_ch1365), as in step 9 of reaction sequence 3.

## Reaction sequence 30 (genes listed for only part of it)
1) L-Aspartate <=> 4-Phospho-L-aspartate. Reaction R00480 (H175_ch1708, H175_ch3801), as in step 1 of reaction sequence 3.
2) 4-Phospho-L-aspartate <=> L-Aspartate 4-semialdehyde. Reaction R02291 (H175_ch2359, H175_ch3802), as in step 2 of reaction sequence 3.
3) L-Aspartate 4-semialdehyde <=> L-Homoserine. L-Homoserine + NAD+ <=> L-Aspartate 4-semialdehyde + NADH + H+ (R01773, EC 1.1.1.3). Catalysed by homoserine dehydrogenase: H175_ch1947, H175_ch2581, H175_ch5535. Alternatively: L-Homoserine + NADP+ <=> L-Aspartate 4-semialdehyde + NADPH + H+ (R01775, EC 1.1.1.3). Catalysed by homoserine dehydrogenase: H175_ch1947, H175_ch2581, H175_ch5535.
4) L-Homoserine <=> O-Succinyl-L-homoserine. Succinyl-CoA + L-Homoserine <=> CoA + O-Succinyl-L-homoserine (R01777, EC 2.3.1.46). Catalysed by homoserine O-acetyltransferase/O-succinyltransferase: H175_ch4831.
5) O-Succinyl-L-homoserine <=> L-Cystathionine. O-Succinyl-L-homoserine + L-Cysteine <=> L-Cystathionine + Succinate (R03260, EC 2.5.1.48). Catalysed by cystathionine gamma-synthase: H175_ch4343.
6) From the product of step 3: L-Homoserine <=> O-Phospho-L-homoserine. Reaction R01771.
7) O-Phospho-L-homoserine <=> L-Cystathionine. Reaction R13363.
8) L-Cystathionine <=> L-Homocysteine. Reaction R01286.
9) L-Homocysteine <=> L-Methionine. Reaction R00946 or R04405.

## Reaction sequence 31 (genes listed for only part of it)
1) ADP <=> dADP. dADP + Thioredoxin disulfide + H2O <=> Thioredoxin + ADP (R02017, EC 1.17.4.1). Catalysed by ribonucleoside-diphosphate reductase alpha chain: H175_ch1299; ribonucleoside-diphosphate reductase beta chain: H175_ch1300.
2) dADP <=> dATP. Reaction R01137.
3) New starting compound: GDP <=> dGDP. dGDP + Thioredoxin disulfide + H2O <=> GDP + Thioredoxin (R02019, EC 1.17.4.1). Catalysed by ribonucleoside-diphosphate reductase alpha chain: H175_ch1299; ribonucleoside-diphosphate reductase beta chain: H175_ch1300.
4) dGDP <=> dGTP. Reaction R01857.
5) New starting compound: CDP <=> dCDP. dCDP + Thioredoxin disulfide + H2O <=> Thioredoxin + CDP (R02024, EC 1.17.4.1). Catalysed by ribonucleoside-diphosphate reductase alpha chain: H175_ch1299; ribonucleoside-diphosphate reductase beta chain: H175_ch1300.
6) dCDP <=> dCTP. Reaction R02326.
7) New starting compound: UDP <=> dUDP. dUDP + Thioredoxin disulfide + H2O <=> Thioredoxin + UDP (R02018, EC 1.17.4.1). Catalysed by ribonucleoside-diphosphate reductase alpha chain: H175_ch1299; ribonucleoside-diphosphate reductase beta chain: H175_ch1300.
8) dUDP <=> dUTP. Reaction R02331.

## Reaction sequence 32 (genes listed for only part of it)
1) L-Glutamate <=> 4-Aminobutanoate. Reaction R00261.
2) 4-Aminobutanoate <=> Succinate semialdehyde. 4-Aminobutanoate + 2-Oxoglutarate <=> Succinate semialdehyde + L-Glutamate (R01648, EC 2.6.1.19). Catalysed by 4-aminobutyrate aminotransferase / (S)-3-amino-2-methylpropionate transaminase / 5-aminovalerate transaminase: H175_ch0301.
3) Succinate semialdehyde <=> Succinate. Succinate semialdehyde + NAD+ + H2O <=> Succinate + NADH + H+ (R00713, EC 1.2.1.16). Catalysed by succinate-semialdehyde dehydrogenase / glutarate-semialdehyde dehydrogenase: H175_ch0303. Alternatively: Succinate semialdehyde + NADP+ + H2O <=> Succinate + NADPH + H+ (R00714, EC 1.2.1.16, 1.2.1.79). Catalysed by succinate-semialdehyde dehydrogenase / glutarate-semialdehyde dehydrogenase: H175_ch0303.

## Reaction sequence 33 (genes listed for only part of it)
1) L-Aspartate <=> Iminoaspartate. Reaction R00481 or R07410 or R07407.
2) Iminoaspartate <=> Quinolinate. Reaction R04292.
3) Quinolinate <=> Nicotinate D-ribonucleotide. Nicotinate D-ribonucleotide + Diphosphate + CO2 <=> Quinolinate + 5-Phospho-alpha-D-ribose 1-diphosphate (R03348, EC 2.4.2.19). Catalysed by nicotinate-nucleotide pyrophosphorylase (carboxylating): H175_ch4513.
4) Nicotinate D-ribonucleotide <=> Deamino-NAD+. ATP + Nicotinate D-ribonucleotide <=> Diphosphate + Deamino-NAD+ (R03005, EC 2.7.7.18). Catalysed by nicotinate-nucleotide adenylyltransferase: H175_ch4419.
5) Deamino-NAD+ <=> NAD+. ATP + Deamino-NAD+ + Ammonia <=> AMP + Diphosphate + NAD+ (R00189, EC 6.3.1.5). Catalysed by NAD+ synthase: H175_ch1977.

## Reaction sequence 34 (genes listed for only part of it)
1) Pyruvate <=> (R)-2-Methylmalate. Reaction R07399.
2) (R)-2-Methylmalate <=> 2-Methylmaleate. (R)-2-Methylmalate <=> 2-Methylmaleate + H2O (R03896, EC 4.2.1.35). Catalysed by 3-isopropylmalate/(R)-2-methylmalate dehydratase large subunit: H175_ch1348; 3-isopropylmalate/(R)-2-methylmalate dehydratase small subunit: H175_ch1349.
3) 2-Methylmaleate <=> D-erythro-3-Methylmalate. 2-Methylmaleate + H2O <=> D-erythro-3-Methylmalate (R03898, EC 4.2.1.35). Catalysed by 3-isopropylmalate/(R)-2-methylmalate dehydratase large subunit: H175_ch1348; 3-isopropylmalate/(R)-2-methylmalate dehydratase small subunit: H175_ch1349.
4) D-erythro-3-Methylmalate <=> 2-Oxobutanoate. 2-Oxobutanoate + CO2 + NADH + H+ <=> D-erythro-3-Methylmalate + NAD+ (R00994, EC 1.1.1.85). Catalysed by 3-isopropylmalate dehydrogenase: H175_ch1347.

## Reaction sequence 35
1) Nitrate <=> Nitrite. Nitrite + Acceptor + H2O <=> Nitrate + Reduced acceptor (R00798, EC 1.7.99.-). Catalysed by nitrate reductase / nitrite oxidoreductase, alpha subunit: H175_ch2097; nitrate reductase / nitrite oxidoreductase, beta subunit: H175_ch2098; nitrate reductase gamma subunit: H175_ch2100. Alternatively: Nitrate + Hydroquinone <=> Nitrite + Quinone + H2O (R09497, EC 1.7.5.1). Catalysed by nitrate reductase / nitrite oxidoreductase, alpha subunit: H175_ch2097; nitrate reductase / nitrite oxidoreductase, beta subunit: H175_ch2098; nitrate reductase gamma subunit: H175_ch2100.
2) Nitrite <=> Ammonia. Ammonia + 3 NAD+ + 2 H2O <=> Nitrite + 3 NADH + 3 H+ (R00787, EC 1.7.1.4). Catalysed by nitrite reductase [NAD(P)H] small subunit: H175_ch2114.

## Reaction sequence 36 (genes listed for only part of it)
1) Acetyl-CoA <=> Acetoacetyl-CoA. 2 Acetyl-CoA <=> CoA + Acetoacetyl-CoA (R00238, EC 2.3.1.16, 2.3.1.9). Catalysed by acetyl-CoA C-acetyltransferase: H175_ch3632, H175_ch4095, H175_ch5473; acetyl-CoA acyltransferase: H175_ch5147.
2) Acetoacetyl-CoA + Acetyl-CoA <=> (S)-3-Hydroxy-3-methylglutaryl-CoA. Reaction R01978.
3) (S)-3-Hydroxy-3-methylglutaryl-CoA <=> Acetoacetate + Acetyl-CoA. (S)-3-Hydroxy-3-methylglutaryl-CoA <=> Acetyl-CoA + Acetoacetate (R01360, EC 4.1.3.4). Catalysed by hydroxymethylglutaryl-CoA lyase: H175_ch2512.
4) Acetoacetate <=> (R)-3-Hydroxybutanoate. (R)-3-Hydroxybutanoate + NAD+ <=> Acetoacetate + NADH + H+ (R01361, EC 1.1.1.30). Catalysed by 3-hydroxybutyrate dehydrogenase: H175_ch4102.
5) From the product of step 3: Acetoacetate <=> Acetone. Reaction R01366.

## Reaction sequence 37 (genes listed for only part of it)
1) 3-Phospho-D-glycerate <=> 3-Phosphonooxypyruvate. 3-Phospho-D-glycerate + NAD+ <=> 3-Phosphonooxypyruvate + NADH + H+ (R01513, EC 1.1.1.95). Catalysed by D-3-phosphoglycerate dehydrogenase / 2-oxoglutarate reductase: H175_ch3250.
2) 3-Phosphonooxypyruvate <=> O-Phospho-L-serine. O-Phospho-L-serine + 2-Oxoglutarate <=> 3-Phosphonooxypyruvate + L-Glutamate (R04173, EC 2.6.1.52). Catalysed by phosphoserine aminotransferase: H175_ch3251.
3) O-Phospho-L-serine <=> L-Serine. Reaction R00582.

## Reaction sequence 38 (genes listed for only part of it)
1) Tetrahydrofolate <=> 5,10-Methylenetetrahydrofolate. 5,10-Methylenetetrahydrofolate + Glycine + H2O <=> Tetrahydrofolate + L-Serine (R00945, EC 2.1.2.1). Catalysed by glycine hydroxymethyltransferase: H175_ch5445.
2) 5,10-Methylenetetrahydrofolate <=> 5,10-Methenyltetrahydrofolate. Reaction R01220.
3) 5,10-Methenyltetrahydrofolate <=> 10-Formyltetrahydrofolate. Reaction R01655.
4) 10-Formyltetrahydrofolate <=> Tetrahydrofolate. Tetrahydrofolate + Formate + ATP <=> ADP + Orthophosphate + 10-Formyltetrahydrofolate (R00943, EC 6.3.4.3). Catalysed by formate--tetrahydrofolate ligase: H175_ch2081.

## Reaction sequence 39 (genes listed for only part of it)
1) Triacylglycerol <=> 1,2-Diacyl-sn-glycerol. Triacylglycerol + H2O <=> 1,2-Diacyl-sn-glycerol + Fatty acid (R02250, EC 3.1.1.3). Catalysed by triacylglycerol lipase: H175_ch4971.
2) 1,2-Diacyl-sn-glycerol <=> 1-Acylglycerol. 1,2-Diacyl-sn-glycerol + H2O <=> 1-Acylglycerol + Fatty acid (R02687, EC 3.1.1.3). Catalysed by triacylglycerol lipase: H175_ch4971.
3) 1-Acylglycerol <=> Glycerol. Reaction R01351.

## Reaction sequence 40 (genes listed for only part of it)
1) GMP <=> Guanosine. GMP + H2O <=> Guanosine + Orthophosphate (R01227, EC 3.1.3.5). Catalysed by 5'-nucleotidase / UDP-sugar diphosphatase: H175_ch3134.
2) Guanosine <=> Guanine. Guanosine + Orthophosphate <=> Guanine + alpha-D-Ribose 1-phosphate (R02147, EC 2.4.2.1). Catalysed by purine-nucleoside phosphorylase: H175_ch1408.
3) Guanine <=> Xanthine. Reaction R01676.
4) Xanthine <=> Urate. Reaction R02103 or R02107.

## Reaction sequence 41 (genes listed for only part of it)
1) D-Glucose 1-phosphate <=> CDP-glucose. CTP + D-Glucose 1-phosphate <=> Diphosphate + CDP-glucose (R00956, EC 2.7.7.33). Catalysed by glucose-1-phosphate cytidylyltransferase: H175_ch3342.
2) CDP-glucose <=> CDP-4-dehydro-6-deoxy-D-glucose. CDP-glucose <=> CDP-4-dehydro-6-deoxy-D-glucose + H2O (R02426, EC 4.2.1.45). Catalysed by CDP-glucose 4,6-dehydratase: H175_ch3343.
3) CDP-4-dehydro-6-deoxy-D-glucose <=> CDP-4-dehydro-3,6-dideoxy-D-glucose. Reaction R03391 or R03392.
4) CDP-4-dehydro-3,6-dideoxy-D-glucose <=> CDP-abequose. Reaction R08711.

## Further reactions
- Acetoacetyl-[acp] <=> (3R)-3-Hydroxybutanoyl-[acyl-carrier protein]. (3R)-3-Hydroxybutanoyl-[acyl-carrier protein] + NADP+ <=> Acetoacetyl-[acp] + NADPH + H+ (R04533, EC 1.1.1.100). Catalysed by 3-oxoacyl-[acyl-carrier protein] reductase: H175_ch3307.
- 3-Oxohexanoyl-[acp] <=> (3R)-3-Hydroxyhexanoyl-[acyl-carrier protein]. (3R)-3-Hydroxyhexanoyl-[acyl-carrier protein] + NADP+ <=> 3-Oxohexanoyl-[acp] + NADPH + H+ (R04953, EC 1.1.1.100). Catalysed by 3-oxoacyl-[acyl-carrier protein] reductase: H175_ch3307.
- 3-Oxooctanoyl-[acp] <=> (3R)-3-Hydroxyoctanoyl-[acyl-carrier protein]. (3R)-3-Hydroxyoctanoyl-[acyl-carrier protein] + NADP+ <=> 3-Oxooctanoyl-[acp] + NADPH + H+ (R04536, EC 1.1.1.100). Catalysed by 3-oxoacyl-[acyl-carrier protein] reductase: H175_ch3307.
- 3-Oxodecanoyl-[acp] <=> (3R)-3-Hydroxydecanoyl-[acyl-carrier protein]. (3R)-3-Hydroxydecanoyl-[acyl-carrier protein] + NADP+ <=> 3-Oxodecanoyl-[acp] + NADPH (R04534, EC 1.1.1.100). Catalysed by 3-oxoacyl-[acyl-carrier protein] reductase: H175_ch3307.
- 3-Oxododecanoyl-[acp] <=> (3R)-3-Hydroxydodecanoyl-[acyl-carrier protein]. (3R)-3-Hydroxydodecanoyl-[acyl-carrier protein] + NADP+ <=> 3-Oxododecanoyl-[acp] + NADPH + H+ (R04964, EC 1.1.1.100). Catalysed by 3-oxoacyl-[acyl-carrier protein] reductase: H175_ch3307.
- 3-Oxotetradecanoyl-[acp] <=> (3R)-3-Hydroxytetradecanoyl-[acyl-carrier protein]. (3R)-3-Hydroxytetradecanoyl-[acyl-carrier protein] + NADP+ <=> 3-Oxotetradecanoyl-[acp] + NADPH + H+ (R04566, EC 1.1.1.100). Catalysed by 3-oxoacyl-[acyl-carrier protein] reductase: H175_ch3307.
- 3-Oxohexadecanoyl-[acp] <=> (3R)-3-Hydroxypalmitoyl-[acyl-carrier protein]. (3R)-3-Hydroxypalmitoyl-[acyl-carrier protein] + NADP+ <=> 3-Oxohexadecanoyl-[acp] + NADPH + H+ (R04543, EC 1.1.1.100). Catalysed by 3-oxoacyl-[acyl-carrier protein] reductase: H175_ch3307.
- (S)-3-Hydroxyhexadecanoyl-CoA <=> 3-Oxopalmitoyl-CoA. (S)-3-Hydroxyhexadecanoyl-CoA + NAD+ <=> 3-Oxopalmitoyl-CoA + NADH + H+ (R04737, EC 1.1.1.35). Catalysed by 3-hydroxyacyl-CoA dehydrogenase: H175_ch5148.
- 3-Oxopalmitoyl-CoA <=> Tetradecanoyl-CoA + Acetyl-CoA. Tetradecanoyl-CoA + Acetyl-CoA <=> CoA + 3-Oxopalmitoyl-CoA (R03991, EC 2.3.1.16). Catalysed by acetyl-CoA acyltransferase: H175_ch5147.
- (S)-3-Hydroxytetradecanoyl-CoA <=> 3-Oxotetradecanoyl-CoA. (S)-3-Hydroxytetradecanoyl-CoA + NAD+ <=> 3-Oxotetradecanoyl-CoA + NADH (R04739, EC 1.1.1.35). Catalysed by 3-hydroxyacyl-CoA dehydrogenase: H175_ch5148.
- 3-Oxotetradecanoyl-CoA <=> Lauroyl-CoA + Acetyl-CoA. Lauroyl-CoA + Acetyl-CoA <=> CoA + 3-Oxotetradecanoyl-CoA (R03858, EC 2.3.1.16). Catalysed by acetyl-CoA acyltransferase: H175_ch5147.
- (S)-3-Hydroxydodecanoyl-CoA <=> 3-Oxododecanoyl-CoA. (S)-3-Hydroxydodecanoyl-CoA + NAD+ <=> 3-Oxododecanoyl-CoA + NADH + H+ (R04741, EC 1.1.1.35). Catalysed by 3-hydroxyacyl-CoA dehydrogenase: H175_ch5148.
- 3-Oxododecanoyl-CoA <=> Decanoyl-CoA + Acetyl-CoA. Decanoyl-CoA + Acetyl-CoA <=> CoA + 3-Oxododecanoyl-CoA (R04742, EC 2.3.1.16). Catalysed by acetyl-CoA acyltransferase: H175_ch5147.
- (S)-Hydroxydecanoyl-CoA <=> 3-Oxodecanoyl-CoA. (S)-Hydroxydecanoyl-CoA + NAD+ <=> 3-Oxodecanoyl-CoA + NADH + H+ (R04743, EC 1.1.1.35). Catalysed by 3-hydroxyacyl-CoA dehydrogenase: H175_ch5148.
- 3-Oxodecanoyl-CoA <=> Octanoyl-CoA + Acetyl-CoA. Octanoyl-CoA + Acetyl-CoA <=> CoA + 3-Oxodecanoyl-CoA (R03778, EC 2.3.1.16). Catalysed by acetyl-CoA acyltransferase: H175_ch5147.
- (S)-3-Hydroxyoctanoyl-CoA <=> 3-Oxooctanoyl-CoA. (S)-3-Hydroxyoctanoyl-CoA + NAD+ <=> 3-Oxooctanoyl-CoA + NADH + H+ (R04745, EC 1.1.1.35). Catalysed by 3-hydroxyacyl-CoA dehydrogenase: H175_ch5148.
- 3-Oxooctanoyl-CoA <=> Hexanoyl-CoA + Acetyl-CoA. Hexanoyl-CoA + Acetyl-CoA <=> CoA + 3-Oxooctanoyl-CoA (R04747, EC 2.3.1.16). Catalysed by acetyl-CoA acyltransferase: H175_ch5147.
- Hexanoyl-CoA <=> trans-Hex-2-enoyl-CoA. Hexanoyl-CoA + FAD <=> trans-Hex-2-enoyl-CoA + FADH2 (R04751, EC 1.3.8.1). Catalysed by butyryl-CoA dehydrogenase: H175_ch5470.
- (S)-Hydroxyhexanoyl-CoA <=> 3-Oxohexanoyl-CoA. (S)-Hydroxyhexanoyl-CoA + NAD+ <=> 3-Oxohexanoyl-CoA + NADH + H+ (R04748, EC 1.1.1.35). Catalysed by 3-hydroxyacyl-CoA dehydrogenase: H175_ch5148.
- 3-Oxohexanoyl-CoA <=> Butanoyl-CoA + Acetyl-CoA. Acetyl-CoA + Butanoyl-CoA <=> CoA + 3-Oxohexanoyl-CoA (R01177, EC 2.3.1.16, 2.3.1.9). Catalysed by acetyl-CoA C-acetyltransferase: H175_ch3632, H175_ch4095, H175_ch5473; acetyl-CoA acyltransferase: H175_ch5147.
- Butanoyl-CoA <=> Crotonoyl-CoA. Butanoyl-CoA + FAD <=> FADH2 + Crotonoyl-CoA (R01175, EC 1.3.8.1). Catalysed by butyryl-CoA dehydrogenase: H175_ch5470.
- Crotonoyl-CoA <=> (S)-3-Hydroxybutanoyl-CoA. (S)-3-Hydroxybutanoyl-CoA <=> Crotonoyl-CoA + H2O (R03026, EC 4.2.1.150). Catalysed by short-chain-enoyl-CoA hydratase: H175_ch2513.
- (S)-3-Hydroxybutanoyl-CoA <=> Acetoacetyl-CoA. (S)-3-Hydroxybutanoyl-CoA + NAD+ <=> Acetoacetyl-CoA + NADH + H+ (R01975, EC 1.1.1.35). Catalysed by 3-hydroxyacyl-CoA dehydrogenase: H175_ch5148.
- Acetyl-CoA <=> Malonyl-CoA. ATP + Acetyl-CoA + HCO3- <=> ADP + Orthophosphate + Malonyl-CoA (R00742, EC 6.4.1.2). Catalysed by acetyl-CoA carboxylase, biotin carboxylase subunit: H175_ch2510, H175_ch4266; acetyl-CoA carboxylase carboxyl transferase subunit alpha: H175_ch3034, H175_ch4694; acetyl-CoA carboxylase carboxyl transferase subunit beta: H175_ch4695; acetyl-CoA carboxylase biotin carboxyl carrier protein: H175_ch2511, H175_ch4267.
- (S)-Methylmalonyl-CoA <=> (R)-Methylmalonyl-CoA. (R)-Methylmalonyl-CoA <=> (S)-Methylmalonyl-CoA (R02765, EC 5.1.99.1). Catalysed by methylmalonyl-CoA/ethylmalonyl-CoA epimerase: H175_ch1803.
- Acetaldehyde <=> Acetyl-CoA. Acetaldehyde + CoA + NAD+ <=> Acetyl-CoA + NADH + H+ (R00228, EC 1.2.1.10). Catalysed by acetaldehyde dehydrogenase / alcohol dehydrogenase: Alcohol dehydrogenase (H175_ch4457).
- 3-Oxo-OPC8-CoA <=> OPC6-CoA. OPC6-CoA + Acetyl-CoA <=> CoA + 3-Oxo-OPC8-CoA (R07891, EC 2.3.1.16). Catalysed by acetyl-CoA acyltransferase: H175_ch5147.
- 3-Oxo-OPC6-CoA <=> OPC4-CoA. OPC4-CoA + Acetyl-CoA <=> CoA + 3-Oxo-OPC6-CoA (R07895, EC 2.3.1.16). Catalysed by acetyl-CoA acyltransferase: H175_ch5147.
- 3-Oxo-OPC4-CoA <=> (+)-7-Isojasmonic acid CoA. (+)-7-Isojasmonic acid CoA + Acetyl-CoA <=> CoA + 3-Oxo-OPC4-CoA (R07899, EC 2.3.1.16). Catalysed by acetyl-CoA acyltransferase: H175_ch5147.
- Pyruvate <=> Oxaloacetate. ATP + Pyruvate + HCO3- <=> ADP + Orthophosphate + Oxaloacetate (R00344, EC 6.4.1.1). Catalysed by pyruvate carboxylase: H175_ch4015.
- Acetoacetyl-CoA <=> (R)-3-Hydroxybutanoyl-CoA. (R)-3-Hydroxybutanoyl-CoA + NADP+ <=> Acetoacetyl-CoA + NADPH + H+ (R01977, EC 1.1.1.36). Catalysed by acetoacetyl-CoA reductase: H175_ch1261.
- (R)-3-Hydroxybutanoyl-CoA <=> Crotonoyl-CoA. (R)-3-Hydroxybutanoyl-CoA <=> Crotonoyl-CoA + H2O (R03027, EC 4.2.1.55). Catalysed by 3-hydroxybutyryl-CoA dehydratase: H175_ch1257, H175_ch3248.
- (2S)-Ethylmalonyl-CoA <=> (2R)-Ethylmalonyl-CoA (R09979, EC 5.1.99.1). Catalysed by methylmalonyl-CoA/ethylmalonyl-CoA epimerase: H175_ch1803.

This pathway is Metabolic pathways - Bacillus thuringiensis serovar thuringiensis IS5056.
KEGG pathway btht01100
